AGORA2 Helicobacter pylori GAM201Ai: NAD metabolism
Organism: Helicobacter pylori GAM201Ai
16 reactions and 11 genes.
Reactions are grouped by the subsystem they have in other AGORA2 strains.

- Water + Nicotinamide adenine dinucleotide -> AMP + 2 proton + NMN in the cytoplasm. NAD diphosphatase (EC 3.6.1.22, 3.6.1.9), encoded by WP_001934412.1.
- ATP + proton + NMN -> Nicotinamide adenine dinucleotide + Diphosphate in the cytoplasm. nicotinamide-nucleotide adenylyltransferase (EC 2.7.7.1, 2.7.7.18), encoded by HMPREF1403_RS04570.
- ADP + proton + NMN -> ATP + N-Ribosylnicotinamide in the cytoplasm. NMN phosphatase (EC 3.1.3.2), encoded by HMPREF1403_RS02825.
- hydrogenphosphate + N-Ribosylnicotinamide <-> proton + Nicotinamide + alpha-D-Ribose 1-phosphate in the cytoplasm. Purine-Nucleoside Phosphorylase (EC 2.4.2.-, 2.4.2.1), encoded by HMPREF1403_RS03770 or WP_002207027.1.
- Water + Nicotinamide -> Nicotinate + Ammonium in the cytoplasm. nicotinamidase (EC 3.5.1.19), no gene assigned.
- proton + Nicotinate + 5-Phospho-alpha-D-ribose 1-diphosphate -> Nicotinate D-ribonucleotide + Diphosphate in the cytoplasm. NAPRTase (EC 2.4.2.11), no gene assigned.
- ATP + proton + Nicotinate D-ribonucleotide -> Deamino-NAD+ + Diphosphate in the cytoplasm. Nicotinate-Nucleotide Adenylyltransferase (EC 2.7.7.1, 2.7.7.18), encoded by 1159031.3.881_4.peg.
- ATP + Deamino-NAD+ + Ammonium -> AMP + proton + Nicotinamide adenine dinucleotide + Diphosphate in the cytoplasm. NAD synthase (nh3) (EC 6.3.1.5, 6.3.5.1), encoded by 1159031.3.504.peg.
- Deamino-NAD+ + Water <-> AMP + 2 proton + Nicotinate D-ribonucleotide in the cytoplasm. Deamino-NAD+ Nucleotidohydrolase (EC 3.6.1.9), encoded by WP_001934412.1.
- 5,6-Dimethylbenzimidazole + Nicotinate D-ribonucleotide -> N1-(5-Phospho-alpha-D-ribosyl)-5,6-dimethylbenzimidazole + proton + Nicotinate in the cytoplasm. Nicotinate-nucleotide dimethylbenzimidazole phosphoribosyltransferase (EC 2.4.2.21), no gene assigned.
- proton + Nicotinate + alpha-D-Ribose 1-phosphate <-> Nicotinate D-ribonucleoside + hydrogenphosphate in the cytoplasm. nucleotide phosphatase (EC 2.4.2.1), encoded by HMPREF1403_RS03770 or WP_002207027.1.
- Water + Nicotinate D-ribonucleotide -> Nicotinate D-ribonucleoside + hydrogenphosphate in the cytoplasm. Nicotinate D-Ribonucleotide Phosphohydrolase (EC 3.1.3.-, 3.1.3.5), encoded by WP_001934256.1.
- ATP + Nicotinamide adenine dinucleotide -> ADP + proton + Nicotinamide adenine dinucleotide phosphate in the cytoplasm. NAD Kinase (EC 2.7.1.23), encoded by HMPREF1403_RS05750.
- dTTP + Nicotinamide adenine dinucleotide -> dTDP + proton + Nicotinamide adenine dinucleotide phosphate in the cytoplasm. NAD kinase (dTTP) (EC 2.7.1.23), encoded by HMPREF1403_RS05750.
- Dihydroxyacetone phosphate + Iminoaspartate -> 2 Water + hydrogenphosphate + quinolinate(2-) in the cytoplasm. quinolinate synthase (EC 4.1.99.-), encoded by 1159031.3.401.peg.
- 2 proton + 5-Phospho-alpha-D-ribose 1-diphosphate + quinolinate(2-) -> Carbon dioxide + Nicotinate D-ribonucleotide + Diphosphate in the cytoplasm. Nicotinate-Nucleotide Diphosphorylase (Carboxylating) (EC 2.4.2.19), encoded by 1159031.3.402.peg.

Genes: WP_001934412.1, HMPREF1403_RS05750, 1159031.3.504.peg, HMPREF1403_RS04570, HMPREF1403_RS02825, 1159031.3.881_4.peg, 1159031.3.402.peg, HMPREF1403_RS03770, WP_002207027.1, WP_001934256.1, 1159031.3.401.peg